# Cardiolipin Biosynthesis CL(18:2(9Z,12Z)/18:1(9Z)/20:4(5Z,8Z,11Z,14Z)/14:0) (SMP0295273, PW300916)

Organism: Mus musculus
Category: Metabolite Pathway / Metabolic
Propagated by homology from PW219203

## Description
Cardiolipin (CL) is an important component of the inner mitochondrial membrane where it constitutes about 20% of the total lipid composition. It is essential for the optimal function of numerous enzymes that are involved in mitochondrial energy metabolism (Wikipedia). Cardiolipin biosynthesis occurs mainly in the mitochondria, but there also exists an alternative synthesis route for CDP-diacylglycerol that takes place in the endoplasmic reticulum. This second route may supplement this pathway. All membrane-localized enzymes are coloured dark green in the image. First, dihydroxyacetone phosphate (or glycerone phosphate) from glycolysis is used by the cytosolic enzyme glycerol-3-phosphate dehydrogenase [NAD(+)] to synthesize sn-glycerol 3-phosphate. Second, the mitochondrial outer membrane enzyme glycerol-3-phosphate acyltransferase esterifies an acyl-group to the sn-1 position of sn-glycerol 3-phosphate to form 1-acyl-sn-glycerol 3-phosphate (lysophosphatidic acid or LPA). Third, the enzyme 1-acyl-sn-glycerol-3-phosphate acyltransferase converts LPA into phosphatidic acid (PA or 1,2-diacyl-sn-glycerol 3-phosphate) by esterifying an acyl-group to the sn-2 position of the glycerol backbone. PA is then transferred to the inner mitochondrial membrane to continue cardiolipin synthesis. Fourth, magnesium-dependent phosphatidate cytidylyltransferase catalyzes the conversion of PA into CDP-diacylglycerol. Fifth, CDP-diacylglycerol--glycerol-3-phosphate 3-phosphatidyltransferase synthesizes phosphatidylglycerophosphate (PGP). Sixth, phosphatidylglycerophosphatase and protein-tyrosine phosphatase dephosphorylates PGP to form phosphatidylglycerol (PG). Last, cardiolipin synthase catalyzes the synthesis of cardiolipin by transferring a phosphatidyl group from a second CDP-diacylglycerol to PG. It requires a divalent metal cation cofactor.

## Reactions among these elements
1. Dihydroxyacetone phosphate + NADH => Glycerol 3-phosphate + NAD; enzyme: Glycerol-3-phosphate dehydrogenase [NAD(+)], cytoplasmic (Gpd1)
2. Linoleoyl-CoA + Glycerol 3-phosphate => Coenzyme A + LysoPA(18:2(9Z,12Z)/0:0); enzyme: Glycerol-3-phosphate acyltransferase (Gpam), glycerol-3-phosphate acyltransferase
3. LysoPA(18:2(9Z,12Z)/0:0) + Oleoyl-CoA => PA(18:2(9Z,12Z)/18:1(9Z)) + Coenzyme A; enzyme: 1-Acyl-sn-glycerol-3-phosphate acyltransferase epsilon (Agpat5)
4. Cytidine triphosphate + PA(18:2(9Z,12Z)/18:1(9Z)) => Pyrophosphate + CDP-DG(18:2(9Z,12Z)/18:1(9Z)); enzyme: Phosphatidate cytidylyltransferase 2 (Cds2)
5. CDP-DG(18:2(9Z,12Z)/18:1(9Z)) + Glycerol 3-phosphate => PGP(18:2(9Z,12Z)/18:1(9Z)) + Cytidine monophosphate; enzyme: CDP-diacylglycerol--glycerol-3-phosphate 3-phosphatidyltransferase, mitochondrial (Pgs1)

## Proteins
Glycerol-3-phosphate dehydrogenase [NAD(+)], cytoplasmic (Gpd1, P13707); Glycerol-3-phosphate dehydrogenase [NAD(+)], cytoplasmic (Gpd1, Q5DTS5); 1-Acyl-sn-glycerol-3-phosphate acyltransferase epsilon (Agpat5, Q9D1E8); 1-acyl-sn-glycerol-3-phosphate acyltransferase epsilon (Agpat5, Q8CGN6); Phosphatidate cytidylyltransferase 2 (Cds2, Q99L43); Phosphatidate cytidylyltransferase 2 (Cds2, Q6NSU1); CDP-diacylglycerol--glycerol-3-phosphate 3-phosphatidyltransferase, mitochondrial (Pgs1, Q8BHF7); CDP-diacylglycerol--glycerol-3-phosphate 3-phosphatidyltransferase, mitochondrial (Pgs1, Q8R4R7); Phosphatidylglycerophosphatase and protein-tyrosine phosphatase 1 (Ptpmt1, Q66GT5); Phosphatidylglycerophosphatase and protein-tyrosine phosphatase 1 (Ptpmt1, Q9D622); Glycerol-3-phosphate acyltransferase; Cardiolipin synthase

## Genes in the diagram
Gpam, Crls1

## Metabolites
CDP-DG(18:2(9Z,12Z)/18:1(9Z)); Coenzyme A; Cytidine monophosphate; Cytidine triphosphate; Dihydroxyacetone phosphate; Glycerol 3-phosphate; Hydrogen Ion; Linoleoyl-CoA; LysoPA(18:2(9Z,12Z)/0:0); NAD; NADH; Oleoyl-CoA; PA(18:2(9Z,12Z)/18:1(9Z)); PG(16:0/16:0); PGP(18:2(9Z,12Z)/18:1(9Z)); Phosphate; Pyrophosphate; Water

## References
PMID 3027100, PMID 3755721, PMID 3015943, PMID 1721057, PMID 16682971, PMID 16141072